Bile acid metabolism in Helicobacter pylori NQ4200
Subsystem of AGORA2 Helicobacter pylori NQ4200, a genome-scale metabolic model of Helicobacter pylori NQ4200, version 2.01. It holds 3 reactions and 1 gene.
Reactions are grouped by the subsystem they have in other AGORA2 strains.

1. 7alpha,12alpha-dihydroxy-3-oxochol-4-enoate hydro-lyase
   7alpha,12alpha-Dihydroxy-3-oxochol-4-enoate <-> H2O + 12alpha-Hydroxy-3-oxochola-4,6-dienoate  (cytoplasm)
   Genes: WP_000955610.1

2. Glycodeoxycholate hydrolysis by bile salt hydrolase (EC 3.5.1.24), periplasmatic
   Glycodeoxycholic Acid + H2O -> deoxycholic acid + Glycine + H+  (periplasm)

3. Taurodeoxycholate hydrolysis by bile salt hydrolase (EC 3.5.1.24), periplasmatic
   H2O + Taurodeoxycholic acid -> deoxycholic acid + Taurine  (periplasm)